One subsystem of halo_metacycmodel_80 (Halo-GEM), a genome-scale metabolic model of an organism that the file does not name: 5 reactions and 5 genes.

reaction | equation | compartment | EC | gene rule | PMID
acetyl-CoA C-acetyltransferase;acetoacetyl-CoA thiolase;acetyl-CoA acetyltransferase;acetoacetyl-CoA beta-ketothiolase | 2 acetyl-CoA <-> acetoacetyl-CoA + CoA | system | 2.3.1.9 | g2299 or g3280 or g3298 | -
(S)-3-hydroxybutyryl-CoA dehydrogenase;hydroxybutyryl-coA dehydrogenase;(S)-3-hydroxybutanoyl-CoA dehydrogeanse | NAD+ + (S)-3-hydroxybutanoyl-CoA <-> acetoacetyl-CoA + NADH + H+ | system | 1.1.1.35 | g2964 | -
3-hydroxyhexanoyl-CoA dehydratase | (S)-3-hydroxyhexanoyl-CoA -> trans-hex-2-enoyl-CoA + H2O | system | 4.2.1.17 | g2965 | 21707101
3-oxohexanoyl-CoA thiolase | acetyl-CoA + butanoyl-CoA <-> CoA + 3-oxohexanoyl-CoA | system | 2.3.1.16 | g3298 | 21707101
crotonyl-CoA hydratase;(S)-3-hydroxybutanoyl-CoA hydratase;crotonase;(S)-3-hydroxybutanoyl-CoA hydro-lyase (crotonoyl-CoA-forming);3-hydroxybutyryl-CoA dehydratase | (S)-3-hydroxybutanoyl-CoA <-> crotonyl-CoA + H2O | system | 4.2.1.150 | g2965 | -

Subsystem: pyruvate fermentation to hexanol (engineered)